Glyoxylate and dicarboxylate metabolism in Mycobacterium tuberculosis
Subsystem of Mycobacterium tuberculosis H37Rv.seed (wupeng1998/PEAR), a genome-scale metabolic model of Mycobacterium tuberculosis. It holds 7 reactions and 9 genes.
The model file names no subsystems; reactions are grouped by the subsystem or pathway that their identifiers have in BiGG, VMH, KEGG or MetaCyc, so a group may be only a fragment of its pathway.

reaction | equation | compartment | EC | gene rule | PMID
rxn00336_c0: isocitrate glyoxylate-lyase (succinate-forming) | Isocitrate <-> Succinate + Glyoxalate | cytosol | 4.1.3.1 | NP_216431.1 or NP_216432.1 or YP_177728.1 | -
rxn00006_c0: hydrogen-peroxide:hydrogen-peroxide oxidoreductase | 2 H2O + O2 -> 2 H2O2 | cytosol | 1.11.1.21, 1.11.1.6 | NP_216424.1 | -
rxn01395_c0: oxalyl-CoA carboxy-lyase (formyl-CoA-forming) | H+ + Oxalyl-CoA -> CO2 + Formyl-CoA | cytosol | 4.1.1.8 | NP_214632.1 | -
rxn00691_c0: 10-Formyltetrahydrofolate amidohydrolase | H2O + 10-Formyltetrahydrofolate -> Formate + H+ + Tetrahydrofolate | cytosol | 3.5.1.10 | NP_217480.1 | -
rxn00371_c0: Formate:NAD+ oxidoreductase | NAD + Formate -> NADH + CO2 | cytosol | 1.17.1.9, 1.2.1.2 | NP_217416.1 | -
rxn00980_c0: 2-Phosphoglycolate phosphohydrolase | H2O + 2-Phosphoglycolate -> Phosphate + Glycolate | cytosol | 3.1.3.18 | NP_216748.2 | -
rxn00333_c0: Glycolate:oxygen 2-oxidoreductase | O2 + Glycolate -> H2O2 + Glyoxalate | cytosol | 1.1.3.15 | NP_215773.1 | -

Genes: NP_216431.1, NP_216432.1, YP_177728.1, NP_216424.1, NP_214632.1, NP_215773.1, NP_217480.1, NP_217416.1, NP_216748.2